# Cardiolipin Biosynthesis CL(i-14:0/i-14:0/i-15:0/21:0) (SMP0392974)

Organism: Homo sapiens
Category: Metabolite Pathway / Metabolic

## Description
Cardiolipin (CL) is an important component of the inner mitochondrial membrane where it constitutes about 20% of the total lipid composition. It is essential for the optimal function of numerous enzymes that are involved in mitochondrial energy metabolism (Wikipedia). Cardiolipin biosynthesis occurs mainly in the mitochondria, but there also exists an alternative synthesis route for CDP-diacylglycerol that takes place in the endoplasmic reticulum. This second route may supplement this pathway. All membrane-localized enzymes are coloured dark green in the image. First, dihydroxyacetone phosphate (or glycerone phosphate) from glycolysis is used by the cytosolic enzyme glycerol-3-phosphate dehydrogenase [NAD(+)] to synthesize sn-glycerol 3-phosphate. Second, the mitochondrial outer membrane enzyme glycerol-3-phosphate acyltransferase esterifies an acyl-group to the sn-1 position of sn-glycerol 3-phosphate to form 1-acyl-sn-glycerol 3-phosphate (lysophosphatidic acid or LPA). Third, the enzyme 1-acyl-sn-glycerol-3-phosphate acyltransferase converts LPA into phosphatidic acid (PA or 1,2-diacyl-sn-glycerol 3-phosphate) by esterifying an acyl-group to the sn-2 position of the glycerol backbone. PA is then transferred to the inner mitochondrial membrane to continue cardiolipin synthesis. Fourth, magnesium-dependent phosphatidate cytidylyltransferase catalyzes the conversion of PA into CDP-diacylglycerol. Fifth, CDP-diacylglycerol--glycerol-3-phosphate 3-phosphatidyltransferase synthesizes phosphatidylglycerophosphate (PGP). Sixth, phosphatidylglycerophosphatase and protein-tyrosine phosphatase dephosphorylates PGP to form phosphatidylglycerol (PG). Last, cardiolipin synthase catalyzes the synthesis of cardiolipin by transferring a phosphatidyl group from a second CDP-diacylglycerol to PG. It requires a divalent metal cation cofactor.

## Proteins
Glycerol-3-phosphate dehydrogenase [NAD(+)], cytoplasmic (GPD1, P21695); 1-Acyl-sn-glycerol-3-phosphate acyltransferase epsilon (AGPAT5, Q9NUQ2); Phosphatidate cytidylyltransferase 2 (CDS2, O95674); CDP-diacylglycerol--glycerol-3-phosphate 3-phosphatidyltransferase, mitochondrial (PGS1, Q32NB8); Phosphatidylglycerophosphatase and protein-tyrosine phosphatase 1 (PTPMT1, Q8WUK0); Cardiolipin synthase (CRLS1, Q9UJA2); Glycerol-3-phosphate acyltransferase

## Genes in the diagram
GPAM

## Metabolites
CDP-DG(i-14:0/i-14:0); Coenzyme A; Cytidine monophosphate; Cytidine triphosphate; Dihydroxyacetone phosphate; Glycerol 3-phosphate; Hydrogen Ion; Isotetradecanoyl-CoA; LysoPA(i-14:0/0:0); NAD; NADH; PA(i-14:0/i-14:0); PG(16:0/16:0); PGP(i-14:0/i-14:0); Phosphate; Pyrophosphate; Water

## Reactions among these elements
1. Dihydroxyacetone phosphate + NADH => Glycerol 3-phosphate + NAD; enzyme: Glycerol-3-phosphate dehydrogenase [NAD(+)], cytoplasmic (GPD1)
2. Isotetradecanoyl-CoA + Glycerol 3-phosphate => Coenzyme A + LysoPA(i-14:0/0:0); enzyme: Glycerol-3-phosphate acyltransferase (GPAM)
3. LysoPA(i-14:0/0:0) + Isotetradecanoyl-CoA => PA(i-14:0/i-14:0) + Coenzyme A; enzyme: 1-Acyl-sn-glycerol-3-phosphate acyltransferase epsilon (AGPAT5)
4. Cytidine triphosphate + PA(i-14:0/i-14:0) => Pyrophosphate + CDP-DG(i-14:0/i-14:0); enzyme: Phosphatidate cytidylyltransferase 2 (CDS2)
5. CDP-DG(i-14:0/i-14:0) + Glycerol 3-phosphate => PGP(i-14:0/i-14:0) + Cytidine monophosphate; enzyme: CDP-diacylglycerol--glycerol-3-phosphate 3-phosphatidyltransferase, mitochondrial (PGS1)

## References
PMID 16678169, PMID 21173190, PMID 22409430, PMID 16460752, PMID 24549054, PMID 7772607, PMID 14702039, PMID 17974005